bin_084 (David-Lee86/min-com-choc): glycine cleavage
Organism: an organism or community that the file does not name
3 reactions and 4 genes.

reaction | equation | compartment | EC | gene rule | PMID
GCVT-RXN: S-aminomethyldihydrolipoylprotein:(6S)-tetrahydrofolate aminomethyltransferase (ammonia-forming) | a [glycine-cleavage complex H protein] N6-aminomethyldihydrolipoyl-L-lysine + a tetrahydrofolate <=> a [glycine-cleavage complex H protein] N6-dihydrolipoyl-L-lysine + a 5,10-methylenetetrahydrofolate + ammonium | cytosol | - | bin_084_contig1_994972_996066_- | -
RXN-8629 | a [glycine-cleavage complex H protein] N6-dihydrolipoyl-L-lysine + NAD+ <=> a [glycine-cleavage complex H protein] N6-[(R)-lipoyl]-L-lysine + NADH + H+ | cytosol | - | bin_084_contig2_375758_377185_+ | -
GCVP-RXN: P-protein | glycine + a [glycine-cleavage complex H protein] N6-[(R)-lipoyl]-L-lysine + H+ <=> a [glycine-cleavage complex H protein] N6-aminomethyldihydrolipoyl-L-lysine + CO2 | cytosol | - | (bin_084_contig1_991589_993289_-) or (bin_084_contig1_993361_994461_-) | -